1123523.3 (emmamglass/PATHGENN): Inositol phosphate metabolism
Organism: Staphylococcus aureus subsp. aureus 11819-97
3 reactions and 4 genes.
The model file names no subsystems; reactions are grouped by the subsystem or pathway that their identifiers have in BiGG, VMH, KEGG or MetaCyc, so a group may be only a fragment of its pathway.
Gene identifiers with a prefix, such as muh:HYN43_022425, appear to be sequence matches in KEGG and can belong to other species.

1. D-Chiro-Inositol:Nad+ Oxidoreductase, EC 1.1.1.18, 1.1.1.369
   (+)-chiro-inositol + NAD <-> (2R,3R,4S,5S,6R)-2,3,4,5,6-pentahydroxycyclohexanone + NADH + H+  (cytosol)
   Genes: muh:HYN43_022425 or pswu:SY83_02090

2. 1D-myo-Inositol 1-phosphate phosphohydrolase, EC 3.1.3.25
   Inositol 1-phosphate + H2O -> Phosphate + L-Inositol  (cytosol)
   Genes: sam:MW0990 or sam:MW2231

3. 1D-myo-Inositol 4-phosphate phosphohydrolase, EC 3.1.3.25
   Inositol 4-phosphate + H2O -> Phosphate + L-Inositol  (cytosol)
   Genes: sam:MW0990 or sam:MW2231

Genes: muh:HYN43_022425, pswu:SY83_02090, sam:MW0990, sam:MW2231